Terpenoid backbone biosynthesis in Bacteroidales bacterium 45-6
Subsystem of 1895719.0 (lanl/friendlyNets), a genome-scale metabolic model of Bacteroidales bacterium 45-6. It holds 13 reactions and 3 genes.
The model file names no subsystems; reactions are grouped by the subsystem or pathway that their identifiers have in BiGG, VMH, KEGG or MetaCyc, so a group may be only a fragment of its pathway.

1. 1-Deoxy-D-xylulose-5-phosphate isomeroreductase (rxn03958_c0), EC 1.1.1.267
   2-C-methyl-D-erythritol4-phosphate + NADP <-> 1-deoxy-D-xylulose5-phosphate + NADPH + H+  (cytosol)
   Genes: OJU54588.1

2. CTP: 2-C-Methyl-D-erythritol 4-phosphate cytidylyltransferase (rxn03907_c0), EC 2.7.7.60
   CTP + 2-C-methyl-D-erythritol4-phosphate -> 4--cytidine5-diphospho-2-C-methyl-D-erythritol + PPi  (cytosol)
   Genes: OJU53861.1

3. ATP:4-(Cytidine 5'-diphospho)-2-C-methyl-D-erythritol 2-phosphotransferase (rxn03908_c0), EC 2.7.1.148
   ATP + 4--cytidine5-diphospho-2-C-methyl-D-erythritol -> ADP + H+ + 2-phospho-4--cytidine5-diphospho-2-C-methyl-D-erythritol  (cytosol)

4. 2-Phospho-4-(cytidine 5'-diphospho)-2-C-methyl-D-erythritol CMP-lyase (cyclizing) (rxn03910_c0), EC 4.6.1.12
   2-phospho-4--cytidine5-diphospho-2-C-methyl-D-erythritol <-> 2-C-methyl-D-erythritol2-4-cyclodiphosphate + CMP  (cytosol)
   Genes: OJU54092.1

5. (E)-4-hydroxy-3-methylbut-2-en-1-yl-diphosphate:oxidized ferredoxinoxidoreductase (hydrating) (rxn14070_c0), EC 1.17.7.1
   2 H+ + 2-C-methyl-D-erythritol2-4-cyclodiphosphate + 2 Reducedferredoxin -> H2O + 1-Hydroxy-2-methyl-2-butenyl 4-diphosphate + 2 Oxidizedferredoxin  (cytosol)

6. 1-hydroxy-2-methyl-2-(E)-butenyl 4-diphosphate reductase (dmpp) (rxn08352_c0), EC 1.17.1.2
   NADH + H+ + 1-Hydroxy-2-methyl-2-butenyl 4-diphosphate -> DMAPP + H2O + NAD  (cytosol)

7. Dimethylallyl-diphosphate:isopentenyl-diphosphate (rxn01213_c0), EC 2.5.1.1
   Isopentenyldiphosphate + DMAPP -> Geranyldiphosphate + PPi + H+  (cytosol)

8. Geranyl-diphosphate:isopentenyl-diphosphate geranyltrans-transferase (rxn01466_c0), EC 2.5.1.10
   Isopentenyldiphosphate + Geranyldiphosphate -> PPi + H+ + Farnesyldiphosphate  (cytosol)

9. (2E,6E)-farnesyl-diphosphate:isopentenyl-diphosphate farnesyltranstransferase (adding 4 isopentenyl units) (rxn16108_c0), EC 2.5.1.30
   4 Isopentenyldiphosphate + Farnesyldiphosphate -> 4 PPi + 4 H+ + all-trans-Heptaprenyl diphosphate  (cytosol)

10. isopentenyl-diphosphate:NAD(P)+ oxidoreductase (rxn04113_c0), EC 1.17.1.2
   NADPH + H+ + 1-Hydroxy-2-methyl-2-butenyl 4-diphosphate -> H2O + NADP + Isopentenyldiphosphate  (cytosol)

11. (2E,6E)-farnesyl-diphosphate:isopentenyl-diphosphate cistransferase (adding 8 isopentenyl units) (rxn04308_c0), EC 2.5.1.31
   7 Isopentenyldiphosphate + trans,trans,cis-Geranylgeranyl diphosphate -> 7 PPi + 7 H+ + Bactoprenyl diphosphate  (cytosol)

12. S-Adenosyl-L-methionine:protein-C-terminal-S-farnesyl-L-cysteine O-methyltransferase (rxn06710_c0), EC 2.1.1.100
   Protein C-terminal S-farnesyl-L-cysteine methyl ester + S-Adenosyl-homocysteine -> Protein C-terminal S-farnesyl-L-cysteine + S-Adenosyl-L-methionine  (cytosol)

13. prenylcycteine methylesterase (rxn16687_c0), EC 3.1.1.-
   H+ + Methanol + Protein C-terminal S-farnesyl-L-cysteine -> H2O + Protein C-terminal S-farnesyl-L-cysteine methyl ester  (cytosol)

Genes: OJU54588.1, OJU54092.1, OJU53861.1